A KEGG organism pathway
Organism: Pteropus vampyrus (Indian flying fox) (Eukaryotes > Animals > Mammals > Chiroptera)
The steps and any description are KEGG's general ones. This genome's genes are matched to them by orthology.

## Reaction sequence 1 (genes listed for only part of it)
(1) [Protein]-L-serine + UDP-N-acetyl-D-galactosamine => Tn antigen. UDP-N-acetyl-D-galactosamine + [Protein]-L-serine <=> UDP + Tn antigen (R05907, EC 2.4.1.41). Catalysed by polypeptide N-acetylgalactosaminyltransferase: GALNT10 (120581610), GALNT15 (120582051), GALNT1 (120586665), GALNT17 (120591518), GALNT2 (120592636), GALNT5 (120596886), GALNT3 (120596912), GALNT13 (120597188), GALNT12 (120597264), GALNT11 (120601492), GALNTL5 (120601495), GALNT6 (120602145), GALNT18 (120603206), 120607277, GALNT8 (120607300), GALNT16 (120612789), GALNT7 (120613372), GALNTL6 (120613375), 120616111, GALNT14 (120621804).
(2) Tn antigen => Thomsen-Friedenreich antigen. UDP-D-galactose + Tn antigen <=> UDP + Thomsen-Friedenreich antigen (R05908, EC 2.4.1.122). Catalysed by glycoprotein-N-acetylgalactosamine 3-beta-galactosyltransferase: C1GALT1 (120614990); C1GALT1-specific chaperone 1: C1GALT1C1 (120599875).
(3) Thomsen-Friedenreich antigen => (Gal)1 (GalNAc)1 (GlcNAc)1 (Ser/Thr)1. UDP-N-acetyl-D-glucosamine + Thomsen-Friedenreich antigen <=> UDP + G00025 (R05912, EC 2.4.1.102). Catalysed by beta-1,3-galactosyl-O-glycosyl-glycoprotein beta-1,6-N-acetylglucosaminyltransferase: GCNT1 (120587436); N-acetylglucosaminyltransferase 3, mucin type: GCNT3 (120604574); beta-1,6-N-acetylglucosaminyltransferase 4: GCNT4 (120598593).
(4) From the product of step 1: Tn antigen => (GalNAc)1 (GlcNAc)1 (Ser/Thr)1. Reaction R05909. No gene is listed for this step.
(5) (GalNAc)1 (GlcNAc)1 (Ser/Thr)1 => (GalNAc)1 (GlcNAc)2 (Ser/Thr)1. UDP-N-acetyl-D-glucosamine + G00028 <=> UDP + G00029 (R05915, EC 2.4.1.148). Catalysed by N-acetylglucosaminyltransferase 3, mucin type: GCNT3.
(6) From the product of step 1: Tn antigen => (GalNAc)1 (GlcNAc)1 (Ser/Thr)1. UDP-N-acetyl-D-glucosamine + Tn antigen <=> UDP + G00031 (R05910, EC 2.4.1.102). Catalysed by beta-1,3-galactosyl-O-glycosyl-glycoprotein beta-1,6-N-acetylglucosaminyltransferase: GCNT1.

## Further reactions
- Thomsen-Friedenreich antigen => Sialyl T antigen. CMP-N-acetylneuraminate + Thomsen-Friedenreich antigen <=> CMP + Sialyl T antigen (R05913, EC 2.4.3.4). Catalysed by beta-galactoside alpha-2,3-sialyltransferase (sialyltransferase 4A): ST3GAL1 (120588731); beta-galactoside alpha-2,3-sialyltransferase (sialyltransferase 4B): ST3GAL2 (120600993).
- Sialyl T antigen => (Gal)1 (GalNAc)1 (Neu5Ac)2 (Ser/Thr)1. CMP-N-acetylneuraminate + Sialyl T antigen <=> CMP + G00027 (R05914, EC 2.4.3.3, 2.4.3.7). Catalysed by N-acetylgalactosaminide alpha-2,6-sialyltransferase (sialyltransferase 7C): ST6GALNAC3 (120583241); N-acetylgalactosaminide alpha-2,6-sialyltransferase (sialyltransferase 7D): ST6GALNAC4 (120601705); alpha-N-acetylgalactosaminide alpha-2,6-sialyltransferase (sialyltransferase 7B): ST6GALNAC2 (120599987).
- Thomsen-Friedenreich antigen => (Gal)1 (GalNAc)1 (Neu5Ac)1 (Ser/Thr)1. CMP-N-acetylneuraminate + Thomsen-Friedenreich antigen <=> CMP + G10794 (R12704, EC 2.4.3.3). Catalysed by alpha-N-acetylgalactosaminide alpha-2,6-sialyltransferase (sialyltransferase 7B): ST6GALNAC2.
- Thomsen-Friedenreich antigen => (Gal)1 (GalNAc)1 (GlcNAc)1 (Ser/Thr)1. UDP-N-acetyl-D-glucosamine + Thomsen-Friedenreich antigen <=> UDP + G13153 (R12705). Catalysed by beta-1,3-N-acetylglucosaminyltransferase 3: B3GNT3 (120606538).
- (GalNAc)1 (GlcNAc)1 (Ser/Thr)1 => (Gal)1 (GalNAc)1 (GlcNAc)1 (Ser/Thr)1. UDP-D-galactose + G00031 <=> UDP + G00032 (R07628, EC 2.4.1.-). Catalysed by beta-1,4-galactosyltransferase 5: B4GALT5 (120603784).

This pathway is Mucin type O-glycan biosynthesis - Pteropus vampyrus (Indian flying fox).
KEGG pathway pgig00512
Class: Metabolism > Glycan biosynthesis and metabolism

O-glycans are a class of glycans that modify serine or threonine residues of proteins. Biosynthesis of O-glycans starts from the transfer of N-acetylgalactosamine (GalNAc) to serine or threonine. The first GalNAc may be extended with sugars including galactose, N-acetylglucosamine, fucose, or sialic acid, but not mannose, glucose, or xylose. Depending on the sugars added, there are four common O-glycan core structures, cores 1 through 4, and an additional four, cores 5 though 8. Mucins are highly O-glycosylated glycoproteins ubiquitous in mucous secretions on cell surfaces and in body fluids. Mucin O-glycans can be branched, and many sugars or groups of sugars are antigenic. Important modifications of mucin O-glycans include O-acetylation of sialic acid and O-sulfation of galactose and N-acetylglucosamine.
